One subsystem of 55565.0 (lanl/friendlyNets), a genome-scale metabolic model of Actinomyces graevenitzii: 6 reactions and 5 genes.
The model file names no subsystems; reactions are grouped by the subsystem or pathway that their identifiers have in BiGG, VMH, KEGG or MetaCyc, so a group may be only a fragment of its pathway.

reaction | equation | compartment | EC | gene rule | PMID
(S)-malate:NAD+ oxidoreductase | L-Malate + NAD ⇌ NADH + Oxaloacetate + H+ | cytosol | 1.1.1.299, 1.1.1.37 | UQF80271.1 | -
Succinate:CoA ligase (ADP-forming) | Succinate + ATP + CoA → ADP + Phosphate + Succinyl-CoA | cytosol | 6.2.1.5 | UQF80262.1 and UQF80261.1 | -
succinyl-CoA:enzyme N6-(dihydrolipoyl)lysine S-succinyltransferase | Succinyl-CoA + Dihydrolipoamide ⇌ CoA + S-Succinyldihydrolipoamide | cytosol | 2.3.1.61 | UQF80244.1 | -
3-Carboxy-1-hydroxypropyl-ThPP:lipoamde | 3-Carboxy-1-hydroxypropyl-ThPP + Lipoamide ⇌ S-Succinyldihydrolipoamide + TPP | cytosol | 1.2.4.2 | UQF80244.1 | -
2-Oxoglutarate:Thiamin diphosphate 2-oxidoreductase(decarboxylating | 2-Oxoglutarate + TPP + H+ → CO2 + 3-Carboxy-1-hydroxypropyl-ThPP | cytosol | 1.2.4.2 | UQF80244.1 | -
(S)-malate hydro-lyase (fumarate-forming) | L-Malate ⇌ H2O + Fumarate | cytosol | 4.2.1.2 | UQF80550.1 | -

Genes: UQF80244.1, UQF80271.1, UQF80262.1, UQF80261.1, UQF80550.1

Subsystem: Citrate cycle (TCA cycle)